One subsystem of 1633135.0 (lanl/friendlyNets), a genome-scale metabolic model of Desulfosporosinus cupriresistens: 3 reactions.
The model file names no subsystems; reactions are grouped by the subsystem or pathway that their identifiers have in BiGG, VMH, KEGG or MetaCyc, so a group may be only a fragment of its pathway.

reaction | equation | compartment | EC | gene rule | PMID
GTP cyclohydrolase IV | H2O + GTP -> PPi + Formate + 2 H+ + (4R)-4-[(S)-(2-amino-4-oxo-3,4,7,8-tetrahydropteridin-6-yl)(hydroxy)methyl]-1,3,2-dioxaphospholan-2-olate 2-oxide | cytosol | 3.5.4.39 | - | -
7,8-dihydroneopterin 2',3'-cyclic phosphate 2'-phosphodiesterase | (4R)-4-[(S)-(2-amino-4-oxo-3,4,7,8-tetrahydropteridin-6-yl)(hydroxy)methyl]-1,3,2-dioxaphospholan-2-olate 2-oxide + H2O -> (1S,2R)-1-(2-amino-4-oxo-3,4,7,8-tetrahydropteridin-6-yl)-1,3-dihydroxypropan-2-yl phosphate + H+ | cytosol | - | - | -
RXN-12358 | H2O + (1S,2R)-1-(2-amino-4-oxo-3,4,7,8-tetrahydropteridin-6-yl)-1,3-dihydroxypropan-2-yl phosphate -> Phosphate + Dihydroneopterin | cytosol | 3.6.1.- | - | -

Subsystem: 6-hydroxymethyl-dihydropterin diphosphate biosynthesis II (Methanocaldococcus)